Citric Acid Cycle in Lascolabacillus massiliensis SIT8
Subsystem of EMBL GEMs Lascolabacillus massiliensis SIT8, a genome-scale metabolic model of Lascolabacillus massiliensis SIT8. It holds 9 reactions and 16 genes.
The model file names no subsystems; reactions are grouped by the subsystem or pathway that their identifiers have in BiGG, VMH, KEGG or MetaCyc, so a group may be only a fragment of its pathway.

reaction | equation | compartment | EC | gene rule | PMID
Oxoglutarate dehydrogenase (dihydrolipoamide S-succinyltransferase) | Coenzyme A + S Succinyldihydrolipoamide => Succinyl-CoA + Dihydrolipoamide | cytosol | 2.3.1.61 | WP_053826029.1 or WP_053826937.1 | -
Succinyl-CoA synthetase (ADP-forming) | ATP + Coenzyme A + Succinate <=> ADP + Phosphate + Succinyl-CoA | cytosol | 6.2.1.5 | WP_045089054.1 and WP_053826719.1 | -
Fumarase | Fumarate + H2O <=> L-Malate | cytosol | 4.2.1.2 | WP_053826992.1 or WP_053826993.1 | -
Malate dehydrogenase | L-Malate + Nicotinamide adenine dinucleotide <=> H+ + Nicotinamide adenine dinucleotide - reduced + Oxaloacetate | cytosol | 1.1.1.37 | WP_053825951.1 | -
Citrate synthase | Acetyl-CoA + H2O + Oxaloacetate => Citrate + Coenzyme A + H+ | cytosol | 2.3.3.3 | WP_045090092.1 | -
Aconitase | Citrate <=> Isocitrate | cytosol | 4.2.1.3 | WP_053825986.1 | -
Isocitrate dehydrogenase (NADP) | Isocitrate + Nicotinamide adenine dinucleotide phosphate <=> 2-Oxoglutarate + CO2 + Nicotinamide adenine dinucleotide phosphate - reduced | cytosol | 1.1.1.42 | WP_045090093.1 or WP_053825987.1 | -
2-Oxogluterate dehydrogenase | 2-Oxoglutarate + Coenzyme A + Nicotinamide adenine dinucleotide => CO2 + Nicotinamide adenine dinucleotide - reduced + Succinyl-CoA | cytosol | 2.3.1.61 | (WP_045090137.1 and WP_053826937.1 and WP_053826938.1) or (WP_053825971.1 and WP_053826030.1 and WP_053826938.1) | -
2 oxoglutarate decarboxylase | 2-Oxoglutarate + H+ => CO2 + Succinic semialdehyde | cytosol | 4.1.1.71 | WP_053825879.1 or WP_053826938.1 | -